One subsystem of Phycisphaera-mikurensis (paromita98/RECONSTRUCTION-OF-GENOME-SCALE-METABOLIC-MODEL), a genome-scale metabolic model of Phycisphaera mikurensis: 9 reactions and 6 genes.

- NAD + L-Malate <=> H+ + NADH + Oxaloacetate in the cytosol. (S)-malate:NAD+ oxidoreductase (EC 1.1.1.37), encoded by NC_017080_1_2152902_2153867.
- L-Malate <=> H2O + Fumarate in the cytosol. (S)-malate hydro-lyase (fumarate-forming) (EC 4.2.1.2), encoded by NC_017080_1_1795643_1797055.
- Fumarate + Menaquinol 8 => Succinate + Menaquinone 8 in the cytosol. fumarate reductase (EC 1.3.5.1), encoded by NC_017080_1_1790169_1789537 or NC_017080_1_2702126_2700492.
- Succinate + Ubiquinone-8 => Fumarate + Ubiquinol-8 in the cytosol. fumarate reductase complex (i.e. FRD, involved in anaerobic respiration, repressed in aerobic respiration) (EC 1.3.5.1), encoded by NC_017080_1_1790169_1789537 or NC_017080_1_2702126_2700492.
- Fumarate + 2-Demethylmenaquinol 8 => Succinate + 2-Demethylmenaquinone 8 in the cytosol. fumarate reductase (EC 1.3.5.1), encoded by NC_017080_1_1790169_1789537 or NC_017080_1_2702126_2700492.
- Succinate + Ubiquinone-6 => Fumarate + Ubiquinol-6 in the cytosol. Succinic dehydrogenase (EC 1.3.5.1), encoded by NC_017080_1_1790169_1789537 or NC_017080_1_2702126_2700492.
- Fumarate [cytosol] + mql7 [extracellular space] <=> Succinate [cytosol] + Menaquinone 7 [extracellular space]. succinate dehydrogenase (menaquinol 7:0 proton) (EC 1.3.5.1), encoded by NC_017080_1_1790169_1789537 or NC_017080_1_2702126_2700492.
- Fumarate [cytosol] + methymenaquinol 7 [extracellular space] => Succinate [cytosol] + methylmenaquinone 7 [extracellular space]. succinate dehydrogenase (methylmenaquinol 7: 0proton) (EC 1.3.5.1), encoded by NC_017080_1_1790169_1789537 or NC_017080_1_2702126_2700492.
- H+ + L-methylmalonyl-CoA => CO2 + Propionyl-CoA in the cytosol. methylmalonyl-CoA carboxy-lyase (EC 4.1.1.9), encoded by NC_017080_1_2698857_2697613 or NC_017080_1_347468_346176.

Genes: NC_017080_1_2152902_2153867, NC_017080_1_1795643_1797055, NC_017080_1_1790169_1789537, NC_017080_1_2702126_2700492, NC_017080_1_2698857_2697613, NC_017080_1_347468_346176

Subsystem: (S)-lactate fermentation to propanoate, acetate and hydrogen